A KEGG organism pathway
Organism: Helicobacter pylori F57 (Prokaryotes > Bacteria > Campylobacterota > Helicobacter)
Derived from the reference map by orthology, which does not show that the pathway is active here.

Reaction sequence 1
(1) Acetyl-CoA <=> Acetyl phosphate. Acetyl-CoA + Orthophosphate <=> CoA + Acetyl phosphate (R00230, EC 2.3.1.8). Catalysed by phosphate acetyltransferase: pta (HPF57_0915).
(2) Acetyl phosphate <=> Acetate. ATP + Acetate <=> ADP + Acetyl phosphate (R00315, EC 2.7.2.1). Catalysed by acetate kinase: ackA (HPF57_0914).

Further reactions
* Pyruvate <=> Acetyl-CoA. 2 Reduced ferredoxin + Acetyl-CoA + CO2 + 2 H+ <=> 2 Oxidized ferredoxin + Pyruvate + CoA (R01196, EC 1.2.7.1, 1.2.7.11). Catalysed by pyruvate ferredoxin oxidoreductase alpha subunit: porA (HPF57_1073); pyruvate ferredoxin oxidoreductase beta subunit: porB (HPF57_1074); pyruvate ferredoxin oxidoreductase delta subunit: porD (HPF57_1072); pyruvate ferredoxin oxidoreductase gamma subunit: porG (HPF57_1071); 2-oxoglutarate/2-oxoacid ferredoxin oxidoreductase subunit alpha: oorA (HPF57_0615); 2-oxoglutarate/2-oxoacid ferredoxin oxidoreductase subunit beta: oorB (HPF57_0616).
* Pyruvate <=> Acetyl-CoA. Pyruvate + CoA + Oxidized flavodoxin <=> Acetyl-CoA + CO2 + Reduced flavodoxin (R10866, EC 1.2.8.1). Catalysed by pyruvate synthase (flavodoxin) subunit A: porA; pyruvate synthase (flavodoxin) subunit B: porB; pyruvate synthase (flavodoxin) subunit C: porG; pyruvate synthase (flavodoxin) subunit D: porD.
* Pyruvate <=> Phosphoenolpyruvate. ATP + Pyruvate + H2O <=> AMP + Phosphoenolpyruvate + Orthophosphate (R00199, EC 2.7.9.2). Catalysed by pyruvate, water dikinase: ppsA (HPF57_0117).
* Acetate <=> Acetyl adenylate. ATP + Acetate <=> Diphosphate + Acetyl adenylate (R00316, EC 6.2.1.1). Catalysed by acetyl-CoA synthetase: acoE (HPF57_0454).
* Acetyl adenylate <=> Acetyl-CoA. Acetyl adenylate + CoA <=> AMP + Acetyl-CoA (R00236, EC 6.2.1.1). Catalysed by acetyl-CoA synthetase: acoE.
* Acetyl-CoA => Acetoacetyl-CoA. 2 Acetyl-CoA <=> CoA + Acetoacetyl-CoA (R00238, EC 2.3.1.9). Catalysed by acetyl-CoA C-acetyltransferase: thl (HPF57_0715).
* Acetyl-CoA => Malonyl-CoA. ATP + Acetyl-CoA + HCO3- <=> ADP + Orthophosphate + Malonyl-CoA (R00742, EC 6.4.1.2). Catalysed by acetyl-CoA carboxylase, biotin carboxylase subunit: accC (HPF57_1047); acetyl-CoA carboxylase carboxyl transferase subunit alpha: accA (HPF57_0583); acetyl-CoA carboxylase carboxyl transferase subunit beta: accD (HPF57_0959); acetyl-CoA carboxylase biotin carboxyl carrier protein: accB (HPF57_1046).
* (R)-Lactate => Pyruvate. (R)-Lactate + Acceptor <=> Pyruvate + Reduced acceptor (R00297, EC 1.1.99.6). Catalysed by D-lactate dehydrogenase: dld (HPF57_1181).
* (S)-Malate <=> Fumarate. (S)-Malate <=> Fumarate + H2O (R01082, EC 4.2.1.2). Catalysed by fumarate hydratase, class II: fumC (HPF57_1281).
* Fumarate => Succinate. Quinone + Succinate <=> Hydroquinone + Fumarate (R02164, EC 1.3.5.1). Catalysed by succinate dehydrogenase flavoprotein subunit: frdA (HPF57_0210); succinate dehydrogenase iron-sulfur subunit: frdB (HPF57_0209); succinate dehydrogenase subunit C: frdC (HPF57_0211).
* (S)-Malate <=> Oxaloacetate. (S)-Malate + FAD <=> Oxaloacetate + FADH2 (R01257, EC 1.1.5.4). Catalysed by malate dehydrogenase (quinone): HPF57_0099.
* Ethanol <=> Acetaldehyde. Ethanol + NADP+ <=> Acetaldehyde + NADPH + H+ (R00746, EC 1.1.1.2). Catalysed by alcohol dehydrogenase (NADP+): HPF57_1066.
* (R)-S-Lactoylglutathione => (R)-Lactate. (R)-S-Lactoylglutathione + H2O <=> Glutathione + (R)-Lactate (R01736, EC 3.1.2.6). Catalysed by hydroxyacylglutathione hydrolase: ycbL (HPF57_0835).

Compounds on the reference map, across all species
Pyruvate; Acetyl-CoA; Acetate; Oxaloacetate; Succinate; Formate; Thiamin diphosphate; Phosphoenolpyruvate; Malonyl-CoA; Acetaldehyde; Fumarate; (S)-Malate; (S)-Lactate; Acetyl phosphate; (R)-Lactate; Acetoacetyl-CoA; (S)-Lactaldehyde; Ethanol; Methylglyoxal; (R)-Lactaldehyde; (R)-2-Hydroxybutane-1,2,4-tricarboxylate; (R)-2-Ethylmalate; alpha-Isopropylmalate; Acetylenedicarboxylate; (R)-S-Lactoylglutathione; 2-Hydroxyethylenedicarboxylate; 2-(alpha-Hydroxyethyl)thiamine diphosphate; Acetyl adenylate; 2-Propylmalate; Enzyme N6-(lipoyl)lysine; Enzyme N6-(dihydrolipoyl)lysine; [Dihydrolipoyllysine-residue acetyltransferase] S-acetyldihydrolipoyllysine

Name of this pathway: Pyruvate metabolism - Helicobacter pylori F57
KEGG pathway hex00620
Class: Metabolism > Carbohydrate metabolism

Modules complete in this genome
* Phosphate acetyltransferase-acetate kinase pathway, acetyl-CoA => acetate (M00579)
* Pyruvate oxidation, pyruvate => acetyl-CoA (M00307)

Related pathways
* Glycolysis / Gluconeogenesis; Citrate cycle (TCA cycle); Fatty acid biosynthesis; Alanine, aspartate and glutamate metabolism; Glycine, serine and threonine metabolism; Valine, leucine and isoleucine biosynthesis; Lysine biosynthesis; Glyoxylate and dicarboxylate metabolism; Propanoate metabolism; Butanoate metabolism; Nicotinate and nicotinamide metabolism
